A KEGG organism pathway
Organism: Leishmania orientalis (Eukaryotes > Protists > Euglenozoa > Kinetoplasts)
The steps and any description are KEGG's general ones. This genome's genes are matched to them by orthology.

[Reaction sequence 1]
1) Glycerone phosphate <=> D-Glyceraldehyde 3-phosphate. D-Glyceraldehyde 3-phosphate <=> Glycerone phosphate (R01015, EC 5.3.1.1). Catalysed by triosephosphate isomerase (TIM): LSCM4_05371 (92361248).
2) D-Glyceraldehyde 3-phosphate <=> 3-Phospho-D-glyceroyl phosphate. D-Glyceraldehyde 3-phosphate + Orthophosphate + NAD+ <=> 3-Phospho-D-glyceroyl phosphate + NADH + H+ (R01061, EC 1.2.1.12). Catalysed by glyceraldehyde 3-phosphate dehydrogenase (phosphorylating): LSCM4_00247 (92356270), LSCM4_01678 (92357659), LSCM4_02220 (92358188), LSCM4_02221 (92358189), LSCM4_02222 (92358190), LSCM4_02223 (92358191).
3) 3-Phospho-D-glyceroyl phosphate <=> 3-Phospho-D-glycerate. ATP + 3-Phospho-D-glycerate <=> ADP + 3-Phospho-D-glyceroyl phosphate (R01512, EC 2.7.2.3). Catalysed by phosphoglycerate kinase: LSCM4_02267 (92358234), LSCM4_06083 (92361942), LSCM4_06084 (92361943).
4) 3-Phospho-D-glycerate <=> 2-Phospho-D-glycerate. 2-Phospho-D-glycerate <=> 3-Phospho-D-glycerate (R01518, EC 5.4.2.12). Catalysed by 2,3-bisphosphoglycerate-independent phosphoglycerate mutase: LSCM4_00711 (92356720).
5) 2-Phospho-D-glycerate <=> Phosphoenolpyruvate. 2-Phospho-D-glycerate <=> Phosphoenolpyruvate + H2O (R00658, EC 4.2.1.11). Catalysed by enolase 1/2/3: LSCM4_03065 (92359017), LSCM4_04943 (92360852), LSCM4_04944 (92360853), LSCM4_04945 (92360854), LSCM4_04946 (92360855), LSCM4_04947 (92360856), LSCM4_04948 (92360857), LSCM4_04982 (92360891), LSCM4_04983 (92360892).
6) Phosphoenolpyruvate => Pyruvate. ATP + Pyruvate <=> ADP + Phosphoenolpyruvate (R00200, EC 2.7.1.40). Catalysed by pyruvate kinase: LSCM4_01180 (92357176), LSCM4_01181 (92357177), LSCM4_07449 (92363270).

[Reaction sequence 2]
1) beta-D-Glucose 6-phosphate => D-Glucono-1,5-lactone 6-phosphate. beta-D-Glucose 6-phosphate + NADP+ <=> D-Glucono-1,5-lactone 6-phosphate + NADPH + H+ (R02736, EC 1.1.1.363, 1.1.1.49). Catalysed by glucose-6-phosphate 1-dehydrogenase: LSCM4_00765 (92356773). Alternatively: beta-D-Glucose 6-phosphate + NAD+ <=> D-Glucono-1,5-lactone 6-phosphate + NADH + H+ (R10907, EC 1.1.1.363). Catalysed by glucose-6-phosphate 1-dehydrogenase: LSCM4_00765.
2) D-Glucono-1,5-lactone 6-phosphate => 6-Phospho-D-gluconate. D-Glucono-1,5-lactone 6-phosphate + H2O <=> 6-Phospho-D-gluconate (R02035, EC 3.1.1.31). Catalysed by 6-phosphogluconolactonase: LSCM4_05281 (92361163).
3) 6-Phospho-D-gluconate => D-Ribulose 5-phosphate. 6-Phospho-D-gluconate + NADP+ <=> D-Ribulose 5-phosphate + CO2 + NADPH + H+ (R01528, EC 1.1.1.44). Catalysed by 6-phosphogluconate dehydrogenase: LSCM4_01525 (92357508). Alternatively: 6-Phospho-D-gluconate + NAD+ <=> D-Ribulose 5-phosphate + CO2 + NADH + H+ (R10221, EC 1.1.1.343). Catalysed by 6-phosphogluconate dehydrogenase: LSCM4_01525.

[Reaction sequence 3]
1) D-Fructose 6-phosphate + D-Glyceraldehyde 3-phosphate <=> D-Erythrose 4-phosphate + D-Xylulose 5-phosphate (R01067, EC 2.2.1.1). Catalysed by transketolase: LSCM4_05501 (92361374).
2) D-Erythrose 4-phosphate + D-Fructose 6-phosphate <=> Sedoheptulose 7-phosphate + D-Glyceraldehyde 3-phosphate. Sedoheptulose 7-phosphate + D-Glyceraldehyde 3-phosphate <=> D-Erythrose 4-phosphate + D-Fructose 6-phosphate (R08575, EC 2.2.1.2). Catalysed by transaldolase: LSCM4_05611 (92361481).
3) Sedoheptulose 7-phosphate + D-Glyceraldehyde 3-phosphate <=> D-Ribose 5-phosphate + D-Xylulose 5-phosphate (R01641, EC 2.2.1.1). Catalysed by transketolase: LSCM4_05501.
4) D-Xylulose 5-phosphate <=> D-Ribulose 5-phosphate. D-Ribulose 5-phosphate <=> D-Xylulose 5-phosphate (R01529, EC 5.1.3.1). Catalysed by ribulose-phosphate 3-epimerase: LSCM4_01562 (92357544), LSCM4_02475 (92358438).
5) D-Ribulose 5-phosphate <=> D-Ribose 5-phosphate. D-Ribose 5-phosphate <=> D-Ribulose 5-phosphate (R01056, EC 5.3.1.6). Catalysed by ribose 5-phosphate isomerase B: LSCM4_03953 (92359879).

[Reaction sequence 4]
1) Glycine + Lipoylprotein <=> [Protein]-S8-aminomethyldihydrolipoyllysine + CO2 (R03425, EC 1.4.4.2). Catalysed by glycine cleavage system P protein (glycine dehydrogenase): LSCM4_04987 (92360896).
2) [Protein]-S8-aminomethyldihydrolipoyllysine + Tetrahydrofolate <=> Dihydrolipoylprotein + 5,10-Methylenetetrahydrofolate + Ammonia (R04125, EC 2.1.2.10). Catalysed by glycine cleavage system T protein (aminomethyltransferase): LSCM4_00411 (92356427).
3) Dihydrolipoylprotein => Lipoylprotein. Dihydrolipoylprotein + NAD+ <=> Lipoylprotein + NADH + H+ (R03815, EC 1.8.1.4). Catalysed by dihydrolipoyl dehydrogenase: LSCM4_03026 (92358979), LSCM4_03372 (92359314), LSCM4_03629 (92359560).
4) From the substrate of step 2: Glycine + Tetrahydrofolate => Ammonia + 5,10-Methylenetetrahydrofolate. Glycine + Tetrahydrofolate + NAD+ <=> 5,10-Methylenetetrahydrofolate + Ammonia + CO2 + NADH + H+ (R01221, EC 1.4.1.27). Catalysed by glycine cleavage system P protein (glycine dehydrogenase): LSCM4_04987; dihydrolipoyl dehydrogenase: LSCM4_03026, LSCM4_03372, LSCM4_03629; glycine cleavage system T protein (aminomethyltransferase): LSCM4_00411; glycine cleavage system H protein: LSCM4_01675 (92357657).

[Reaction sequence 5]
1) Oxaloacetate + Acetyl-CoA <=> Citrate. Citrate + CoA <=> Acetyl-CoA + H2O + Oxaloacetate (R00351, EC 2.3.3.1). Catalysed by citrate synthase: LSCM4_07071 (92362910), LSCM4_07072 (92362911).
2) Citrate => Isocitrate. Citrate <=> cis-Aconitate + H2O (R01325, EC 4.2.1.3). Catalysed by aconitate hydratase: LSCM4_07053 (92362892). Then: Isocitrate <=> cis-Aconitate + H2O (R01900, EC 4.2.1.3). Catalysed by aconitate hydratase: LSCM4_07053. Alternatively: Citrate <=> Isocitrate (R01324, EC 4.2.1.3). Catalysed by aconitate hydratase: LSCM4_07053.
3) Isocitrate => 2-Oxoglutarate. Isocitrate + NADP+ <=> Oxalosuccinate + NADPH + H+ (R01899, EC 1.1.1.42). Catalysed by isocitrate dehydrogenase: LSCM4_02582 (92358543), LSCM4_06576 (92362427). Then: Oxalosuccinate <=> 2-Oxoglutarate + CO2 (R00268, EC 1.1.1.42). Catalysed by isocitrate dehydrogenase: LSCM4_02582, LSCM4_06576. Alternatively: Isocitrate + NADP+ <=> 2-Oxoglutarate + CO2 + NADPH + H+ (R00267, EC 1.1.1.42). Catalysed by isocitrate dehydrogenase: LSCM4_02582, LSCM4_06576.

[Reaction sequence 6]
1) Propanoyl-CoA => (S)-Methylmalonyl-CoA. ATP + Propanoyl-CoA + HCO3- <=> ADP + Orthophosphate + (S)-Methylmalonyl-CoA (R01859, EC 6.4.1.3). Catalysed by propionyl-CoA carboxylase alpha subunit: LSCM4_08302 (92364105); propionyl-CoA carboxylase beta subunit: LSCM4_03786 (92359716).
2) (S)-Methylmalonyl-CoA => (R)-Methylmalonyl-CoA. (R)-Methylmalonyl-CoA <=> (S)-Methylmalonyl-CoA (R02765, EC 5.1.99.1). Catalysed by methylmalonyl-CoA/ethylmalonyl-CoA epimerase: LSCM4_04986 (92360895).
3) (R)-Methylmalonyl-CoA <=> Succinyl-CoA (R00833, EC 5.4.99.2). Catalysed by methylmalonyl-CoA mutase: LSCM4_04103 (92360026).

[Reaction sequence 7]
1) L-Serine => O-Acetyl-L-serine. L-Serine + Acetyl-CoA <=> O-Acetyl-L-serine + CoA (R00586, EC 2.3.1.30). Catalysed by serine O-acetyltransferase: LSCM4_01015 (92357015).
2) O-Acetyl-L-serine + Hydrogen sulfide => L-Cysteine. O-Acetyl-L-serine + Hydrogen sulfide <=> L-Cysteine + Acetate (R00897, EC 2.5.1.47). Catalysed by cysteine synthase: LSCM4_00386 (92356402).

[Reaction sequence 8 (genes listed for only part of it)]
1) CO2 + D-Ribulose 1,5-bisphosphate => 3-Phospho-D-glycerate. Reaction R00024. No gene is listed for this step.
2) 3-Phospho-D-glycerate <=> 3-Phospho-D-glyceroyl phosphate. Reaction R01512 (LSCM4_02267, LSCM4_06083, LSCM4_06084), as in step 3 of reaction sequence 1.
3) 3-Phospho-D-glyceroyl phosphate <=> D-Glyceraldehyde 3-phosphate. Reaction R01061 (LSCM4_00247, LSCM4_01678, LSCM4_02220, LSCM4_02221, LSCM4_02222, LSCM4_02223), as in step 2 of reaction sequence 1.
4) D-Glyceraldehyde 3-phosphate <=> Glycerone phosphate. Reaction R01015 (LSCM4_05371), as in step 1 of reaction sequence 1.
5) D-Glyceraldehyde 3-phosphate + Glycerone phosphate <=> D-Fructose 1,6-bisphosphate. D-Fructose 1,6-bisphosphate <=> Glycerone phosphate + D-Glyceraldehyde 3-phosphate (R01068, EC 4.1.2.13). Catalysed by fructose-bisphosphate aldolase, class I: LSCM4_00127 (92356151), LSCM4_00128 (92356152), LSCM4_00129 (92356153).
6) D-Fructose 1,6-bisphosphate => D-Fructose 6-phosphate. D-Fructose 1,6-bisphosphate + H2O <=> D-Fructose 6-phosphate + Orthophosphate (R00762, EC 3.1.3.11). Catalysed by fructose-1,6-bisphosphatase I: LSCM4_07575 (92363393).
7) D-Fructose 6-phosphate + D-Glyceraldehyde 3-phosphate <=> D-Erythrose 4-phosphate + D-Xylulose 5-phosphate. Reaction R01067 (LSCM4_05501), as in step 1 of reaction sequence 3.
8) D-Erythrose 4-phosphate + Glycerone phosphate => Sedoheptulose 1,7-bisphosphate. Sedoheptulose 1,7-bisphosphate <=> Glycerone phosphate + D-Erythrose 4-phosphate (R01829, EC 4.1.2.13). Catalysed by fructose-bisphosphate aldolase, class I: LSCM4_00127, LSCM4_00128, LSCM4_00129.
9) From the product of step 7: D-Erythrose 4-phosphate + D-Fructose 6-phosphate <=> Sedoheptulose 7-phosphate + D-Glyceraldehyde 3-phosphate. Reaction R08575 (LSCM4_05611), as in step 2 of reaction sequence 3.
10) From the product of step 8: Sedoheptulose 1,7-bisphosphate => Sedoheptulose 7-phosphate. Reaction R01845. No gene is listed for this step.
11) Sedoheptulose 7-phosphate + D-Glyceraldehyde 3-phosphate <=> D-Ribose 5-phosphate + D-Xylulose 5-phosphate. Reaction R01641 (LSCM4_05501), as in step 3 of reaction sequence 3.
12) D-Ribose 5-phosphate <=> D-Ribulose 5-phosphate. Reaction R01056 (LSCM4_03953), as in step 5 of reaction sequence 3.
13) From the product of step 11: D-Xylulose 5-phosphate <=> D-Ribulose 5-phosphate. Reaction R01529 (LSCM4_01562, LSCM4_02475), as in step 4 of reaction sequence 3.
14) D-Ribulose 5-phosphate => D-Ribulose 1,5-bisphosphate. Reaction R01523. No gene is listed for this step.

[Reaction sequence 9 (genes listed for only part of it)]
1) alpha-D-Glucose => alpha-D-Glucose 6-phosphate. ATP + alpha-D-Glucose <=> ADP + alpha-D-Glucose 6-phosphate (R01786, EC 2.7.1.1, 2.7.1.2). Catalysed by hexokinase: LSCM4_05734 (92361600), LSCM4_05736 (92361601); glucokinase: LSCM4_00242 (92356265), LSCM4_00243 (92356266).
2) alpha-D-Glucose 6-phosphate <=> D-Fructose 6-phosphate. Reaction R13199. No gene is listed for this step.
3) D-Fructose 6-phosphate => D-Fructose 1,6-bisphosphate. ATP + D-Fructose 6-phosphate <=> ADP + D-Fructose 1,6-bisphosphate (R00756, EC 2.7.1.11). Catalysed by 6-phosphofructokinase 1: LSCM4_03695 (92359625).
4) D-Fructose 1,6-bisphosphate <=> Glycerone phosphate + D-Glyceraldehyde 3-phosphate. Reaction R01068 (LSCM4_00127, LSCM4_00128, LSCM4_00129), as in step 5 of reaction sequence 8.
5) Glycerone phosphate <=> D-Glyceraldehyde 3-phosphate. Reaction R01015 (LSCM4_05371), as in step 1 of reaction sequence 1.
6) D-Glyceraldehyde 3-phosphate <=> 3-Phospho-D-glyceroyl phosphate. Reaction R01061 (LSCM4_00247, LSCM4_01678, LSCM4_02220, LSCM4_02221, LSCM4_02222, LSCM4_02223), as in step 2 of reaction sequence 1.
7) 3-Phospho-D-glyceroyl phosphate <=> 3-Phospho-D-glycerate. Reaction R01512 (LSCM4_02267, LSCM4_06083, LSCM4_06084), as in step 3 of reaction sequence 1.
8) 3-Phospho-D-glycerate <=> 2-Phospho-D-glycerate. Reaction R01518 (LSCM4_00711), as in step 4 of reaction sequence 1.
9) 2-Phospho-D-glycerate <=> Phosphoenolpyruvate. Reaction R00658 (LSCM4_03065, LSCM4_04943, LSCM4_04944, LSCM4_04945, LSCM4_04946, LSCM4_04947, LSCM4_04948, LSCM4_04982, LSCM4_04983), as in step 5 of reaction sequence 1.
10) Phosphoenolpyruvate => Pyruvate. Reaction R00200 (LSCM4_01180, LSCM4_01181, LSCM4_07449), as in step 6 of reaction sequence 1.

[Reaction sequence 10]
1) Acetyl-CoA + Oxaloacetate <=> Citrate. Reaction R00351 (LSCM4_07071, LSCM4_07072), as in step 1 of reaction sequence 5.
2) Citrate => Isocitrate. Reaction R01325 (LSCM4_07053), as in step 2 of reaction sequence 5. Then: Reaction R01900 (LSCM4_07053), as in step 2 of reaction sequence 5. Alternatively: Reaction R01324 (LSCM4_07053), as in step 2 of reaction sequence 5.
3) Isocitrate => 2-Oxoglutarate. Reaction R01899 (LSCM4_02582, LSCM4_06576), as in step 3 of reaction sequence 5. Then: Reaction R00268 (LSCM4_02582, LSCM4_06576), as in step 3 of reaction sequence 5. Alternatively: Reaction R00267 (LSCM4_02582, LSCM4_06576), as in step 3 of reaction sequence 5.
4) 2-Oxoglutarate + Enzyme N6-(lipoyl)lysine => [Dihydrolipoyllysine-residue succinyltransferase] S-succinyldihydrolipoyllysine. 2-Oxoglutarate + Thiamin diphosphate <=> 3-Carboxy-1-hydroxypropyl-ThPP + CO2 (R00621, EC 1.2.4.2). Catalysed by 2-oxoglutarate dehydrogenase E1 component: LSCM4_00374 (92356390), LSCM4_04161 (92360084). Then: 3-Carboxy-1-hydroxypropyl-ThPP + Enzyme N6-(lipoyl)lysine <=> [Dihydrolipoyllysine-residue succinyltransferase] S-succinyldihydrolipoyllysine + Thiamin diphosphate (R03316, EC 1.2.4.2). Catalysed by 2-oxoglutarate dehydrogenase E1 component: LSCM4_00374, LSCM4_04161. Alternatively: 2-Oxoglutarate + Enzyme N6-(lipoyl)lysine <=> [Dihydrolipoyllysine-residue succinyltransferase] S-succinyldihydrolipoyllysine + CO2 (R01700, EC 1.2.4.2). Catalysed by 2-oxoglutarate dehydrogenase E1 component: LSCM4_00374, LSCM4_04161.
5) [Dihydrolipoyllysine-residue succinyltransferase] S-succinyldihydrolipoyllysine => Succinyl-CoA + Enzyme N6-(dihydrolipoyl)lysine. Succinyl-CoA + Enzyme N6-(dihydrolipoyl)lysine <=> CoA + [Dihydrolipoyllysine-residue succinyltransferase] S-succinyldihydrolipoyllysine (R02570, EC 2.3.1.61). Catalysed by 2-oxoglutarate dehydrogenase E2 component (dihydrolipoamide succinyltransferase): LSCM4_04008 (92359934).
6) Enzyme N6-(dihydrolipoyl)lysine => Enzyme N6-(lipoyl)lysine. Enzyme N6-(dihydrolipoyl)lysine + NAD+ <=> Enzyme N6-(lipoyl)lysine + NADH + H+ (R07618, EC 1.8.1.4). Catalysed by dihydrolipoyl dehydrogenase: LSCM4_03026, LSCM4_03372, LSCM4_03629.
7) Succinyl-CoA <=> Succinate. GTP + Succinate + CoA <=> GDP + Orthophosphate + Succinyl-CoA (R00432, EC 6.2.1.4). Catalysed by succinyl-CoA synthetase alpha subunit: LSCM4_04572 (92360489), LSCM4_04573 (92360490); succinyl-CoA synthetase beta subunit: LSCM4_00315 (92356335). Alternatively: ITP + Succinate + CoA <=> IDP + Orthophosphate + Succinyl-CoA (R00727, EC 6.2.1.4). Catalysed by succinyl-CoA synthetase alpha subunit: LSCM4_04572, LSCM4_04573; succinyl-CoA synthetase beta subunit: LSCM4_00315.
8) Succinate <=> Fumarate. Quinone + Succinate <=> Hydroquinone + Fumarate (R02164, EC 1.3.5.1). Catalysed by succinate dehydrogenase (ubiquinone) flavoprotein subunit: LSCM4_05457 (92361331).
9) Fumarate <=> (S)-Malate. (S)-Malate <=> Fumarate + H2O (R01082, EC 4.2.1.2). Catalysed by fumarate hydratase, class I: LSCM4_05315 (92361196).
10) (S)-Malate <=> Oxaloacetate. (S)-Malate + NAD+ <=> Oxaloacetate + NADH + H+ (R00342, EC 1.1.1.37). Catalysed by malate dehydrogenase: LSCM4_04054 (92359978); malate dehydrogenase: LSCM4_00772 (92356780), LSCM4_06453 (92362307).

[Reaction sequence 11 (genes listed for only part of it)]
1) Phosphoenolpyruvate => Oxaloacetate. Reaction R00345. No gene is listed for this step.
2) Oxaloacetate <=> L-Aspartate. L-Aspartate + 2-Oxoglutarate <=> Oxaloacetate + L-Glutamate (R00355, EC 2.6.1.1). Catalysed by aspartate aminotransferase, cytoplasmic: LSCM4_01256 (92357247); aspartate aminotransferase, mitochondrial: LSCM4_05322 (92361202).
3) L-Aspartate <=> Oxaloacetate. Reaction R00355 (LSCM4_01256, LSCM4_05322), as in step 2 of reaction sequence 11.
4) Oxaloacetate <=> (S)-Malate. Reaction R00342 (LSCM4_04054, LSCM4_00772, LSCM4_06453), as in step 10 of reaction sequence 10.
5) (S)-Malate <=> Pyruvate. (S)-Malate + NAD+ <=> Pyruvate + CO2 + NADH + H+ (R00214, EC 1.1.1.38). Catalysed by malate dehydrogenase (oxaloacetate-decarboxylating): LSCM4_05363 (92361241).
6) Pyruvate <=> L-Alanine. L-Alanine + 2-Oxoglutarate <=> Pyruvate + L-Glutamate (R00258, EC 2.6.1.2). Catalysed by alanine transaminase: LSCM4_07660 (92363473).
7) L-Alanine <=> Pyruvate. Reaction R00258 (LSCM4_07660), as in step 6 of reaction sequence 11.
8) Pyruvate => Phosphoenolpyruvate. ATP + Pyruvate + Orthophosphate <=> AMP + Phosphoenolpyruvate + Diphosphate (R00206, EC 2.7.9.1). Catalysed by pyruvate, orthophosphate dikinase: LSCM4_06041 (92361901).

[Further reactions]
3-Hydroxypropionyl-CoA => Propenoyl-CoA. 3-Hydroxypropionyl-CoA <=> Propenoyl-CoA + H2O (R03045, EC 4.2.1.17). Catalysed by enoyl-CoA hydratase: LSCM4_03676 (92359606).
Crotonoyl-CoA <=> (S)-3-Hydroxybutanoyl-CoA. (S)-3-Hydroxybutanoyl-CoA <=> Crotonoyl-CoA + H2O (R03026, EC 4.2.1.17). Catalysed by enoyl-CoA hydratase: LSCM4_03676.
(2S)-Ethylmalonyl-CoA <=> (2R)-Ethylmalonyl-CoA (R09979, EC 5.1.99.1). Catalysed by methylmalonyl-CoA/ethylmalonyl-CoA epimerase: LSCM4_04986.
Glycine => L-Serine. 5,10-Methylenetetrahydrofolate + Glycine + H2O <=> Tetrahydrofolate + L-Serine (R00945, EC 2.1.2.1). Catalysed by glycine hydroxymethyltransferase: LSCM4_03999 (92359925), LSCM4_04964 (92360873).
Acetate => Acetyl-CoA. ATP + Acetate + CoA <=> AMP + Diphosphate + Acetyl-CoA (R00235, EC 6.2.1.1). Catalysed by acetyl-CoA synthetase: LSCM4_04669 (92360584), LSCM4_04699 (92360614).
3-Hydroxypropionyl-CoA => 3-Hydroxypropanoate. 3-Hydroxypropanoate + CoA <=> 3-Hydroxypropionyl-CoA + H2O (R03158, EC 3.1.2.4). Catalysed by 3-hydroxyisobutyryl-CoA hydrolase: LSCM4_03057 (92359009).
Glycerone => Glycerone phosphate. ATP + Glycerone <=> ADP + Glycerone phosphate (R01011, EC 2.7.1.29). Catalysed by triose/dihydroxyacetone kinase / FAD-AMP lyase (cyclizing): LSCM4_06589 (92362440).
Oxaloacetate => Phosphoenolpyruvate. ATP + Oxaloacetate <=> ADP + Phosphoenolpyruvate + CO2 (R00341, EC 4.1.1.49). Catalysed by phosphoenolpyruvate carboxykinase (ATP): LSCM4_04258 (92360179), LSCM4_04259 (92360180).
3-Phospho-D-glycerate => 3-Phosphonooxypyruvate. 3-Phospho-D-glycerate + NAD+ <=> 3-Phosphonooxypyruvate + NADH + H+ (R01513, EC 1.1.1.95). Catalysed by D-3-phosphoglycerate dehydrogenase / 2-oxoglutarate reductase: LSCM4_08201 (92364005).
D-Ribose 5-phosphate <=> 5-Phospho-alpha-D-ribose 1-diphosphate. ATP + D-Ribose 5-phosphate <=> AMP + 5-Phospho-alpha-D-ribose 1-diphosphate (R01049, EC 2.7.6.1). Catalysed by ribose-phosphate pyrophosphokinase: LSCM4_00576 (92356588), LSCM4_02516 (92358478), LSCM4_07388 (92363214), LSCM4_07426 (92363250).
Pyruvate => Acetyl-CoA. Pyruvate + CoA + NAD+ <=> Acetyl-CoA + CO2 + NADH + H+ (R00209, EC 1.2.1.104). Catalysed by pyruvate dehydrogenase E1 component subunit alpha: LSCM4_07136 (92362974); pyruvate dehydrogenase E1 component subunit beta: LSCM4_04529 (92360447); dihydrolipoyl dehydrogenase: LSCM4_03026, LSCM4_03372, LSCM4_03629; pyruvate dehydrogenase E2 component (dihydrolipoyllysine-residue acetyltransferase): LSCM4_00281 (92356303), LSCM4_05772 (92361636).
2-Oxoglutarate => Succinyl-CoA. 2-Oxoglutarate + CoA + NAD+ <=> Succinyl-CoA + CO2 + NADH + H+ (R08549, EC 1.2.1.105). Catalysed by 2-oxoglutarate dehydrogenase E1 component: LSCM4_00374, LSCM4_04161; dihydrolipoyl dehydrogenase: LSCM4_03026, LSCM4_03372, LSCM4_03629; 2-oxoglutarate dehydrogenase E2 component (dihydrolipoamide succinyltransferase): LSCM4_04008.
L-Serine => Ammonia + Pyruvate. L-Serine <=> Pyruvate + Ammonia (R00220, EC 4.3.1.19). Catalysed by threonine dehydratase: LSCM4_07432 (92363256).
D-Gluconic acid => 6-Phospho-D-gluconate. ATP + D-Gluconic acid <=> ADP + 6-Phospho-D-gluconate (R01737, EC 2.7.1.12). Catalysed by gluconokinase: LSCM4_03854 (92359782).

Name of this pathway: Carbon metabolism - Leishmania orientalis
KEGG pathway loi01200
Class: Pathway map

[Modules complete in this genome]
Cysteine biosynthesis, serine => cysteine (M00021)
Citrate cycle, first carbon oxidation, oxaloacetate => 2-oxoglutarate (M00010)
Glycolysis, core module involving three-carbon compounds (M00002)
PRPP biosynthesis, ribose-5P => PRPP (M00005)
Pentose phosphate pathway, oxidative phase, glucose-6P => ribulose-5P (M00006)
Pentose phosphate pathway, non-oxidative phase, fructose-6P => ribose-5P (M00007)
Propanoyl-CoA metabolism, propanoyl-CoA => succinyl-CoA (M00741)
Glycine cleavage system (M00621)
Pyruvate oxidation, pyruvate => acetyl-CoA (M00307)
